One subsystem of Path2Models BMID000000142321, a genome-scale metabolic model of Enterobacteriaceae bacterium (strain FGI 57): 22 reactions and 20 genes.
The model assigns no subsystems; reactions are grouped by the KEGG pathway of their KEGG reaction, so a group may be only a fragment of its pathway. Arrows are two-way because the pipeline did not curate directions.

1. Succinate-semialdehyde:NADP+ oxidoreductase, EC 1.2.1.16, 1.2.1.79
   2 H(+) + succinate(2-) + NADPH <=> 4-oxobutanoate + H2O + NADP(+)  (intracellular)
   Genes: D782_2801 or D782_3942
   KEGG R00714

2. 5-carboxymethyl-2-hydroxymuconic-semialdehyde:NADP+ oxidoreductase, EC 1.1.1.312, 1.2.1.45
   H(+) + H(+) + (3E)-5-oxopent-3-ene-1,2,5-tricarboxylate + NADPH <=> 5-Carboxymethyl-2-hydroxymuconic semialdehyde + H2O + NADP(+)  (intracellular)
   Genes: D782_3920
   KEGG R04419

3. 3,4-Dihydroxyphenylacetate:oxygen 2,3-oxidoreductase (decyclizing), EC 1.13.11.15
   H(+) + 5-Carboxymethyl-2-hydroxymuconic semialdehyde <=> dioxygen + (3,4-dihydroxyphenyl)acetate  (intracellular)
   Genes: D782_3921
   KEGG R03303

4. 4-hydroxyphenylacetate,NADH:oxygen oxidoreductase (3-hydroxylating), EC 1.14.14.9
   H2O + (3,4-dihydroxyphenyl)acetate + NAD(+) <=> H(+) + NADH(2-) + dioxygen + 4-hydroxyphenylacetate  (intracellular)
   Genes: D782_3927 or D782_3928
   KEGG R02698

5. Succinate-semialdehyde:NAD+ oxidoreductase, EC 1.2.1.16, 1.2.1.24
   2 H(+) + NADH(2-) + succinate(2-) <=> 4-oxobutanoate + H2O + NAD(+)  (intracellular)
   Genes: D782_2801 or D782_3942
   KEGG R00713

6. 3,4-dihydroxyphenylethyleneglycol:NAD+ oxidoreductase, EC 1.1.1.1
   3,4-dihydroxyphenylethyleneglycol + NAD(+) <=> H(+) + NADH(2-) + 3,4-dihydroxymandelaldehyde  (intracellular)
   Genes: D782_0131 or D782_1919 or D782_2142 or D782_2308
   KEGG R04880

7. 3-Hydroxyphenylacetate,NADH:oxygen oxidoreductase (3-hydroxylating), EC 1.14.14.9
   H2O + (3,4-dihydroxyphenyl)acetate + NAD(+) <=> H(+) + NADH(2-) + 3-hydroxyphenylacetate + dioxygen  (intracellular)
   Genes: D782_3927 or D782_3928
   KEGG R03299

8. 5-carboxymethyl-2-hydroxymuconic-semialdehyde:NAD+ oxidoreductase, EC 1.1.1.312, 1.2.1.45, 1.2.1.60
   2 H(+) + NADH(2-) + (3E)-5-oxopent-3-ene-1,2,5-tricarboxylate <=> 5-Carboxymethyl-2-hydroxymuconic semialdehyde + H2O + NAD(+)  (intracellular)
   Genes: D782_3920
   KEGG R04418

9. 4-Hydroxyphenylpyruvate:oxygen oxidoreductase (hydroxylating,decarboxylating), EC 1.13.11.27
   CO(2) + homogentisate <=> 3-(4-hydroxyphenyl)pyruvate + dioxygen  (intracellular)
   Genes: D782_1974
   KEGG R02521

10. L-tyrosine:2-oxoglutarate aminotransferase, EC 2.6.1.1, 2.6.1.5, 2.6.1.57, 2.6.1.9
   2-oxoglutarate + L-tyrosine zwitterion <=> 3-(4-hydroxyphenyl)pyruvate + L-glutamate  (intracellular)
   Genes: D782_1605 or D782_4211
   KEGG R00734

11. L-Tyrosine:oxygen oxidoreductase (deaminating), EC 1.4.3.2
   H(+) + H2O + dioxygen + L-tyrosine zwitterion <=> H(+) + NH4(+) + 3-(4-hydroxyphenyl)pyruvate + hydrogen peroxide  (intracellular)
   Genes: D782_1605 or D782_4211
   KEGG R00729

12. L-tyrosine:pyruvate aminotransferase, EC 2.6.1.58
   pyruvate + L-tyrosine zwitterion <=> 3-(4-hydroxyphenyl)pyruvate + L-alanine zwitterion  (intracellular)
   Genes: D782_1605 or D782_4211
   KEGG R09254

13. Tyramine:oxygen oxidoreductase(deaminating)(flavin-containing), EC 1.4.3.21, 1.4.3.22, 1.4.3.4, 1.4.3.6, 1.4.9.2
   H2O + dioxygen + tyramine <=> NH4(+) + hydrogen peroxide + (4-hydroxyphenyl)acetaldehyde  (intracellular)
   Genes: D782_2334
   KEGG R02382

14. 4-(2-Aminoethyl)-1,2-benzenediol:oxygen oxidoreductase(deaminating)(flavin-containing), EC 1.4.3.21, 1.4.3.4, 1.4.3.6, 1.4.9.2
   H2O + dopamine + dioxygen <=> 3,4-dihydroxyphenylacetaldehyde + NH4(+) + hydrogen peroxide  (intracellular)
   Genes: D782_2334
   KEGG R04300

15. Gentisate:oxygen 1,2-oxidoreductase (decyclizing), EC 1.13.11.4
   H(+) + 3-maleylpyruvate <=> dioxygen + 2,5-dihydroxybenzoate  (intracellular)
   Genes: D782_1483
   KEGG R02656

16. 4-hydroxy-2-oxo-heptandioate succinate semialdehyde-lyase (pyruvate-forming), EC 4.1.2.-, 4.1.2.n4
   4-oxobutanoate + pyruvate <=> 4-hydroxy-2-ketopimelate  (intracellular)
   Genes: D782_3924
   KEGG R01645, R01647

17. R04895, EC 4.2.1.-
   2-oxohept-3-enedioate + H2O <=> 4-hydroxy-2-ketopimelate  (intracellular)
   Genes: D782_3923
   KEGG R04895, R06897

18. R04131, EC 4.2.1.-
   H2O + 2-Oxohept-3-enedioate <=> 4-hydroxy-2-ketopimelate  (intracellular)
   Genes: D782_3923
   KEGG R04131, R04132

19. 5-Carboxymethyl-2-hydroxymuconate delta2,delta4-2-oxo,delta3-isomerase, EC 5.3.3.10
   (3E)-5-oxopent-3-ene-1,2,5-tricarboxylate <=> 5-Carboxy-2-oxohept-3-enedioate  (intracellular)
   Genes: D782_3922
   KEGG R04379

20. 5-oxopent-3-ene-1,2,5-tricarboxylate carboxy-lyase, EC 4.1.1.68
   H(+) + 5-Carboxy-2-oxohept-3-enedioate <=> CO(2) + 2-oxohept-3-enedioate  (intracellular)
   Genes: D782_3919
   KEGG R04380

21. R04134, EC 5.3.3.-
   2-oxohept-3-enedioate <=> 2-Oxohept-3-enedioate  (intracellular)
   Genes: D782_3919
   KEGG R04134

22. 3-fumarylpyruvate fumarylhydrolase, EC 3.7.1.-, 3.7.1.20, 3.7.1.5
   H2O + 3-fumarylpyruvate <=> H(+) + pyruvate + fumarate(2-)  (intracellular)
   Genes: D782_1484
   KEGG R01085

Genes: D782_1974, D782_2801, D782_3942, D782_0131, D782_1919, D782_2142, D782_2308, D782_1483, D782_3921, D782_3927, D782_3928, D782_3922, D782_3919, D782_3923, D782_3924, D782_3920, D782_2334, D782_1605, D782_4211, D782_1484

Subsystem: Tyrosine metabolism